# Starch and sucrose metabolism - Burkholderia mallei FMH 23344
KEGG pathway bmaf00500
Organism: Burkholderia mallei FMH 23344 (Prokaryotes > Bacteria > Betaproteobacteria > Burkholderia)
The steps and any description are KEGG's general ones. This genome's genes are matched to them by orthology.
Class: Metabolism > Carbohydrate metabolism

Trehalose biosynthesis, D-glucose-1P => trehalose (module M00565, partly present):
1) D-Glucose 1-phosphate => ADP-glucose. Reaction R00948. No gene is listed for this step.
2) ADP-glucose => Amylose. Reaction R02421. No gene is listed for this step.
3) Amylose <=> Starch (R02110, EC 2.4.1.18). Catalysed by 1,4-alpha-glucan branching enzyme: glgB (DM51_589).
4) Starch => Maltodextrin. Starch + n H2O <=> (n+1) Maltodextrin (R11261, EC 3.2.1.68). Catalysed by isoamylase: glgX (DM51_588).
5) Maltodextrin <=> 1-alpha-D-[(1->4)-alpha-D-Glucosyl](n-1)-alpha-D-glucopyranoside (R01824, EC 5.4.99.15). Catalysed by (1->4)-alpha-D-glucan 1-alpha-D-glucosylmutase: treY (DM51_585).
6) 1-alpha-D-[(1->4)-alpha-D-Glucosyl](n-1)-alpha-D-glucopyranoside => alpha,alpha-Trehalose. 1-alpha-D-[(1->4)-alpha-D-Glucosyl](n-1)-alpha-D-glucopyranoside + H2O <=> alpha,alpha-Trehalose + Maltodextrin (R11256, EC 3.2.1.141). Catalysed by maltooligosyltrehalose trehalohydrolase: treZ (DM51_587).

Further reactions:
- D-Glucose 1-phosphate => UDP-glucose. UTP + D-Glucose 1-phosphate <=> Diphosphate + UDP-glucose (R00289, EC 2.7.7.9). Catalysed by UTP--glucose-1-phosphate uridylyltransferase: galU (DM51_3397), galU (DM51_681).
- Starch => D-Glucose 1-phosphate. Starch + Orthophosphate <=> Amylose + D-Glucose 1-phosphate (R02111, EC 2.4.1.1). Catalysed by 4-alpha-glucanotransferase: malQ (DM51_586).
- D-Glucose 1-phosphate <=> D-Glucose 6-phosphate (R08639, EC 5.4.2.2). Catalysed by phosphomannomutase / phosphoglucomutase: DM51_1841.
- D-Glucose => D-Glucose 6-phosphate. ATP + D-Glucose <=> ADP + D-Glucose 6-phosphate (R00299, EC 2.7.1.2). Catalysed by glucokinase: glk (DM51_1788).
- alpha,alpha-Trehalose => D-Glucose. alpha,alpha-Trehalose + H2O <=> 2 D-Glucose (R00010, EC 3.2.1.28). Catalysed by alpha,alpha-trehalase: DM51_4830.
- D-Glucose 6-phosphate <=> D-Fructose 6-phosphate (R00771, EC 5.3.1.9). Catalysed by glucose-6-phosphate isomerase: DM51_1160.
- UDP-glucose + D-Glucose 6-phosphate => alpha,alpha'-Trehalose 6-phosphate. UDP-glucose + alpha-D-Glucose 6-phosphate <=> UDP + alpha,alpha'-Trehalose 6-phosphate (R02737, EC 2.4.1.15). Catalysed by trehalose 6-phosphate synthase: otsA (DM51_354), otsA (DM51_2618).
- alpha,alpha'-Trehalose 6-phosphate => alpha,alpha-Trehalose. alpha,alpha'-Trehalose 6-phosphate + H2O <=> alpha,alpha-Trehalose + Orthophosphate (R02778, EC 3.1.3.12). Catalysed by trehalose 6-phosphate phosphatase: otsB (DM51_353).
- alpha-Maltose 1-phosphate => Amylose. alpha-Maltose 1-phosphate + Amylose(n) <=> Orthophosphate + Amylose(n+2) (R09994, EC 2.4.99.16). Catalysed by starch synthase (maltosyl-transferring): DM51_592.
- Cellobiose => D-Glucose. Cellobiose + H2O <=> 2 D-Glucose (R00306, EC 3.2.1.21). Catalysed by beta-glucosidase: DM51_3368, DM51_3369.
- Cellodextrin => Cellobiose + D-Glucose. Cellodextrin + (n-2) H2O <=> (n-2) D-Glucose + Cellobiose (R02887, EC 3.2.1.21). Catalysed by beta-glucosidase: DM51_3368, DM51_3369.
- Starch <=> Dextrin + Maltose (R02112, EC 3.2.1.1). Catalysed by maltose alpha-D-glucosyltransferase / alpha-amylase: treS (DM51_591).
- Maltose <=> alpha,alpha-Trehalose (R01557, EC 5.4.99.16). Catalysed by maltose alpha-D-glucosyltransferase / alpha-amylase: treS.
- Maltose => D-Glucose + Amylose. Amylose + n D-Glucose <=> n Maltose (R05196, EC 2.4.1.25). Catalysed by 4-alpha-glucanotransferase: malQ.
- Maltodextrin => Maltose. Maltodextrin + H2O <=> Maltose (R11262, EC 3.2.1.1). Catalysed by maltose alpha-D-glucosyltransferase / alpha-amylase: treS.
- D-Fructose => D-Fructose 6-phosphate. ATP + D-Fructose <=> ADP + D-Fructose 6-phosphate (R00760, EC 2.7.1.4). Catalysed by fructokinase: DM51_2976, DM51_126.
- Sucrose => Levan + D-Glucose. D-Glucose + Levan <=> Sucrose + Levan (R05140, EC 2.4.1.10). Catalysed by levansucrase: lsdA (DM51_4192).
- UDP-glucose => Cellulose. UDP-glucose + Cellulose <=> UDP + Cellulose (R02889, EC 2.4.1.12). Catalysed by cellulose synthase (UDP-forming): bcsA (DM51_3286).
- beta-D-Glucoside => D-Glucose. beta-D-Glucoside + H2O <=> D-Glucose + ROH (R03527, EC 3.2.1.21). Catalysed by beta-glucosidase: DM51_3368, DM51_3369.
